Lactobacillus reuteri strain 117n (Tjmoutinho/Lactobacillus): D-Glutamine and D-glutamate metabolism
Organism: Limosilactobacillus reuteri
3 reactions and 3 genes.
The model file names no subsystems; reactions are grouped by the subsystem or pathway that their identifiers have in BiGG, VMH, KEGG or MetaCyc, so a group may be only a fragment of its pathway.

1. glutamate racemase (rxn00193_c), EC 5.1.1.3
   L-Glutamate <-> D-Glutamate  (cytosol)
   Genes: 1598_._328_._peg_._139 or 1598_._328_._peg_._1119

2. UDP-N-acetylmuramoyl-L-alanine:D-glutamate ligase(ADP-forming) (rxn02008_c), EC 6.3.2.9
   ATP + D-Glutamate + UDP-N-acetylmuramoyl-L-alanine -> ADP + Phosphate + H+ + UDP-N-acetylmuramoyl-L-alanyl-D-glutamate  (cytosol)
   Genes: 1598_._328_._peg_._1098

3. UDP-N-acetylmuramate:L-alanine ligase (ADP-forming) (rxn02286_c), EC 6.3.2.8
   ATP + L-Alanine + UDP-MurNAc -> ADP + Phosphate + H+ + UDP-N-acetylmuramoyl-L-alanine  (cytosol)

Genes: 1598_._328_._peg_._1098, 1598_._328_._peg_._139, 1598_._328_._peg_._1119